One subsystem of AGORA2 Sarcina nov ERR2221152, a genome-scale metabolic model of Sarcina nov ERR2221152, version 2.01: 78 reactions and 12 genes.

1. 3-oxoacyl-[acyl-carrier-protein] synthase (n-C10:0), EC 2.3.1.41
   H+ + Malonyl-[acyl-carrier protein] + Octanoyl-ACP (n-C8:0ACP) -> 3-Oxodecanoyl-[acyl-carrier protein] + acyl carrier protein + CO2  (cytosol)
   Genes: ERR2221152.contigs.RAST.CDS.2443 and ERR2221152.contigs.RAST.CDS.2448
   MetaNetX MNXR81380

2. 3-oxoacyl-[acyl-carrier-protein] reductase (n-C10:0), EC 1.1.1.100
   3-Oxodecanoyl-[acyl-carrier protein] + H+ + NADPH <-> (R)-3-Hydroxydecanoyl-[acyl-carrier protein] + NADP+  (cytosol)
   Genes: ERR2221152.contigs.RAST.CDS.3297 or ERR2221152.contigs.RAST.CDS.1894 or ERR2221152.contigs.RAST.CDS.3231 or ERR2221152.contigs.RAST.CDS.2444 or ERR2221152.contigs.RAST.CDS.2100 or ERR2221152.contigs.RAST.CDS.3112 or ERR2221152.contigs.RAST.CDS.1822 or ERR2221152.contigs.RAST.CDS.2901 or ERR2221152.contigs.RAST.CDS.1786
   MetaNetX MNXR68183

3. 10-methyl-undecanoyl-ACPmalonyl-[acyl-carrier-protein] C-acyltransferase (decarboxylating), EC 2.3.1.41
   10-methyl-undecanoyl-ACP + H+ + Malonyl-[acyl-carrier protein] -> 12-methyl-3-oxo-tridecanoyl-ACP + acyl carrier protein + CO2  (cytosol)
   Genes: ERR2221152.contigs.RAST.CDS.2443 and ERR2221152.contigs.RAST.CDS.2448
   MetaNetX MNXR47572

4. 12-methyl-3-oxo-tridecanoyl-ACPNADP+ oxidoreductase, EC 1.1.1.100
   12-methyl-3-oxo-tridecanoyl-ACP + H+ + NADPH <-> 12-methyl-3-hydroxy-tridecanoyl-ACP + NADP+  (cytosol)
   Genes: ERR2221152.contigs.RAST.CDS.2100 or ERR2221152.contigs.RAST.CDS.2444 or ERR2221152.contigs.RAST.CDS.1894 or ERR2221152.contigs.RAST.CDS.3231 or ERR2221152.contigs.RAST.CDS.3297 or ERR2221152.contigs.RAST.CDS.1786 or ERR2221152.contigs.RAST.CDS.2901 or ERR2221152.contigs.RAST.CDS.1822 or ERR2221152.contigs.RAST.CDS.3112
   MetaNetX MNXR27700

5. 3-oxoacyl-[acyl-carrier-protein] synthase (n-C12:0), EC 2.3.1.41
   Decanoyl-ACP (n-C10:0ACP) + H+ + Malonyl-[acyl-carrier protein] -> 3-Oxododecanoyl-[acyl-carrier protein] + acyl carrier protein + CO2  (cytosol)
   Genes: ERR2221152.contigs.RAST.CDS.2448 and ERR2221152.contigs.RAST.CDS.2443
   MetaNetX MNXR81381

6. 3-oxoacyl-[acyl-carrier-protein] reductase (n-C12:0), EC 1.1.1.100
   3-Oxododecanoyl-[acyl-carrier protein] + H+ + NADPH <-> (R)-3-Hydroxydodecanoyl-[acyl-carrier protein] + NADP+  (cytosol)
   Genes: ERR2221152.contigs.RAST.CDS.1786 or ERR2221152.contigs.RAST.CDS.2901 or ERR2221152.contigs.RAST.CDS.1822 or ERR2221152.contigs.RAST.CDS.3112 or ERR2221152.contigs.RAST.CDS.2100 or ERR2221152.contigs.RAST.CDS.2444 or ERR2221152.contigs.RAST.CDS.3297 or ERR2221152.contigs.RAST.CDS.3231 or ERR2221152.contigs.RAST.CDS.1894
   MetaNetX MNXR68184

7. 12-methyl-tridecanoyl-ACPmalonyl-[acyl-carrier-protein] C-acyltransferase (decarboxylating), EC 2.3.1.41
   12-methyl-tridecanoyl-ACP + H+ + Malonyl-[acyl-carrier protein] -> 14-methyl-3-oxo-pentadecanoyl-ACP + acyl carrier protein + CO2  (cytosol)
   Genes: ERR2221152.contigs.RAST.CDS.2448 and ERR2221152.contigs.RAST.CDS.2443
   MetaNetX MNXR47573

8. 14-methyl-3-oxo-pentadecanoyl-ACPNADP+ oxidoreductase, EC 1.1.1.100
   14-methyl-3-oxo-pentadecanoyl-ACP + H+ + NADPH <-> 14-methyl-3-hydroxy-pentadecanoyl-ACP + NADP+  (cytosol)
   Genes: ERR2221152.contigs.RAST.CDS.3297 or ERR2221152.contigs.RAST.CDS.3231 or ERR2221152.contigs.RAST.CDS.1894 or ERR2221152.contigs.RAST.CDS.2444 or ERR2221152.contigs.RAST.CDS.2100 or ERR2221152.contigs.RAST.CDS.3112 or ERR2221152.contigs.RAST.CDS.1822 or ERR2221152.contigs.RAST.CDS.2901 or ERR2221152.contigs.RAST.CDS.1786
   MetaNetX MNXR27704

9. 3-oxoacyl-[acyl-carrier-protein] synthase (n-C14:0), EC 2.3.1.41
   Dodecanoyl-ACP (n-C12:0ACP) + H+ + Malonyl-[acyl-carrier protein] -> 3-Oxotetradecanoyl-[acyl-carrier protein] + acyl carrier protein + CO2  (cytosol)
   Genes: ERR2221152.contigs.RAST.CDS.2448 and ERR2221152.contigs.RAST.CDS.2443
   MetaNetX MNXR81382

10. 3-oxoacyl-[acyl-carrier-protein] reductase (n-C14:0), EC 1.1.1.100
   3-Oxotetradecanoyl-[acyl-carrier protein] + H+ + NADPH <-> (R)-3-Hydroxytetradecanoyl-[acyl-carrier protein] + NADP+  (cytosol)
   Genes: ERR2221152.contigs.RAST.CDS.3231 or ERR2221152.contigs.RAST.CDS.1894 or ERR2221152.contigs.RAST.CDS.3297 or ERR2221152.contigs.RAST.CDS.2100 or ERR2221152.contigs.RAST.CDS.2444 or ERR2221152.contigs.RAST.CDS.1822 or ERR2221152.contigs.RAST.CDS.3112 or ERR2221152.contigs.RAST.CDS.1786 or ERR2221152.contigs.RAST.CDS.2901
   MetaNetX MNXR68185

11. 3-oxoacyl-[acyl-carrier-protein] synthase (n-C16:0), EC 2.3.1.41
   H+ + Malonyl-[acyl-carrier protein] + Myristoyl-ACP (n-C14:0ACP) -> 3-Oxohexadecanoyl-[acyl-carrier protein] + acyl carrier protein + CO2  (cytosol)
   Genes: ERR2221152.contigs.RAST.CDS.2448 and ERR2221152.contigs.RAST.CDS.2443
   MetaNetX MNXR81383

12. 3-oxoacyl-[acyl-carrier-protein] reductase (n-C16:0), EC 1.1.1.100
   3-Oxohexadecanoyl-[acyl-carrier protein] + H+ + NADPH <-> R-3-hydroxypalmitoyl-[acyl-carrier protein] + NADP+  (cytosol)
   Genes: ERR2221152.contigs.RAST.CDS.2901 or ERR2221152.contigs.RAST.CDS.1786 or ERR2221152.contigs.RAST.CDS.3112 or ERR2221152.contigs.RAST.CDS.1822 or ERR2221152.contigs.RAST.CDS.2444 or ERR2221152.contigs.RAST.CDS.2100 or ERR2221152.contigs.RAST.CDS.3297 or ERR2221152.contigs.RAST.CDS.3231 or ERR2221152.contigs.RAST.CDS.1894
   MetaNetX MNXR68186

13. 3-oxoacyl-[acyl-carrier-protein] synthase (n-C18:0), EC 2.3.1.41
   H+ + Malonyl-[acyl-carrier protein] + Palmitoyl-ACP (n-C16:0ACP) -> 3-Oxooctadecanoyl-[acyl-carrier protein] + acyl carrier protein + CO2  (cytosol)
   Genes: ERR2221152.contigs.RAST.CDS.2443 and ERR2221152.contigs.RAST.CDS.2448
   MetaNetX MNXR79893

14. 3-oxoacyl-[acyl-carrier-protein] reductase (n-C18:0), EC 1.1.1.100
   3-Oxooctadecanoyl-[acyl-carrier protein] + H+ + NADPH <-> (R)-3-Hydroxyoctadecanoyl-[acyl-carrier protein] + NADP+  (cytosol)
   Genes: ERR2221152.contigs.RAST.CDS.1894 or ERR2221152.contigs.RAST.CDS.3231 or ERR2221152.contigs.RAST.CDS.3297 or ERR2221152.contigs.RAST.CDS.2100 or ERR2221152.contigs.RAST.CDS.2444 or ERR2221152.contigs.RAST.CDS.1822 or ERR2221152.contigs.RAST.CDS.3112 or ERR2221152.contigs.RAST.CDS.1786 or ERR2221152.contigs.RAST.CDS.2901
   MetaNetX MNXR27735

15. 2-methylpropionyl-ACPmalonyl-[acyl-carrier-protein] C-acyltransferase (decarboxylating), EC 2.3.1.41
   2-methylpropionyl-ACP,isobutyryl-ACP + H+ + Malonyl-[acyl-carrier protein] -> 4-methyl-3-oxo-pentanoyl-ACP + acyl carrier protein + CO2  (cytosol)
   Genes: ERR2221152.contigs.RAST.CDS.2448 and ERR2221152.contigs.RAST.CDS.2443
   MetaNetX MNXR47568

16. 4-methyl-3-oxo-pentanoyl-ACPNADP+ oxidoreductase, EC 1.1.1.100
   4-methyl-3-oxo-pentanoyl-ACP + H+ + NADPH <-> 4-methyl-3-hydroxy-pentanoyl-ACP + NADP+  (cytosol)
   Genes: ERR2221152.contigs.RAST.CDS.1822 or ERR2221152.contigs.RAST.CDS.3112 or ERR2221152.contigs.RAST.CDS.1786 or ERR2221152.contigs.RAST.CDS.2901 or ERR2221152.contigs.RAST.CDS.1894 or ERR2221152.contigs.RAST.CDS.3231 or ERR2221152.contigs.RAST.CDS.3297 or ERR2221152.contigs.RAST.CDS.2100 or ERR2221152.contigs.RAST.CDS.2444
   MetaNetX MNXR27684

17. 3-methylbutanoyl-ACPmalonyl-[acyl-carrier-protein] C-acyltransferase (decarboxylating), EC 2.3.1.41
   3-methylbutanoyl-ACP,isovaleryl-ACP + H+ + Malonyl-[acyl-carrier protein] -> 5-methyl-3-oxo-hexanoyl-ACP + acyl carrier protein + CO2  (cytosol)
   Genes: ERR2221152.contigs.RAST.CDS.2443 and ERR2221152.contigs.RAST.CDS.2448
   MetaNetX MNXR47561

18. 5-methyl-3-oxo-hexanoyl-ACPNADP+ oxidoreductase, EC 1.1.1.100
   5-methyl-3-oxo-hexanoyl-ACP + H+ + NADPH <-> 5-methyl-3-hydroxy-hexanoyl-ACP + NADP+  (cytosol)
   Genes: ERR2221152.contigs.RAST.CDS.3231 or ERR2221152.contigs.RAST.CDS.1894 or ERR2221152.contigs.RAST.CDS.3297 or ERR2221152.contigs.RAST.CDS.2444 or ERR2221152.contigs.RAST.CDS.2100 or ERR2221152.contigs.RAST.CDS.3112 or ERR2221152.contigs.RAST.CDS.1822 or ERR2221152.contigs.RAST.CDS.2901 or ERR2221152.contigs.RAST.CDS.1786
   MetaNetX MNXR27659

19. 5-methyl-3-hydroxy-hexanoyl-ACP hydro-lyase, EC 4.2.1.59
   5-methyl-3-hydroxy-hexanoyl-ACP -> 5-methyl-trans-hex-2-enoyl-ACP + H2O  (cytosol)
   MetaNetX MNXR27660

20. 5mthex2eACP[c][e]:nad[c]P+ oxidoreductase (A-specific), EC 1.3.1.10
   5-methyl-trans-hex-2-enoyl-ACP + H+ + NADPH -> 5-methyl-hexanoyl-ACP + NADP+  (cytosol)
   MetaNetX MNXR27661

21. 5-methyl-hexanoyl-ACPmalonyl-[acyl-carrier-protein] C-acyltransferase (decarboxylating), EC 2.3.1.41
   5-methyl-hexanoyl-ACP + H+ + Malonyl-[acyl-carrier protein] -> 7-methyl-3-oxo-octanoyl-ACP + acyl carrier protein + CO2  (cytosol)
   Genes: ERR2221152.contigs.RAST.CDS.2448 and ERR2221152.contigs.RAST.CDS.2443
   MetaNetX MNXR47562

22. 7-methyl-3-oxo-octanoyl-ACPNADP+ oxidoreductase, EC 1.1.1.100
   7-methyl-3-oxo-octanoyl-ACP + H+ + NADPH <-> 7-methyl-3-hydroxy-octanoyl-ACP + NADP+  (cytosol)
   Genes: ERR2221152.contigs.RAST.CDS.1786 or ERR2221152.contigs.RAST.CDS.2901 or ERR2221152.contigs.RAST.CDS.1822 or ERR2221152.contigs.RAST.CDS.3112 or ERR2221152.contigs.RAST.CDS.2100 or ERR2221152.contigs.RAST.CDS.2444 or ERR2221152.contigs.RAST.CDS.3297 or ERR2221152.contigs.RAST.CDS.3231 or ERR2221152.contigs.RAST.CDS.1894
   MetaNetX MNXR27663

23. 7-methyl-3-hydroxy-octanoyl-ACP hydro-lyase, EC 4.2.1.59
   7-methyl-3-hydroxy-octanoyl-ACP -> 7-methyl-trans-oct-2-enoyl-ACP + H2O  (cytosol)
   MetaNetX MNXR27664

24. 7mtoct2eACP[c][e]:nad[c]P+ oxidoreductase (A-specific), EC 1.3.1.10
   7-methyl-trans-oct-2-enoyl-ACP + H+ + NADPH -> 7-methyl-octanoyl-ACP + NADP+  (cytosol)
   MetaNetX MNXR27665

25. 7-methyl-octanoyl-ACPmalonyl-[acyl-carrier-protein] C-acyltransferase (decarboxylating), EC 2.3.1.41
   7-methyl-octanoyl-ACP + H+ + Malonyl-[acyl-carrier protein] -> 9-methyl-3-oxo-decanoyl-ACP + acyl carrier protein + CO2  (cytosol)
   Genes: ERR2221152.contigs.RAST.CDS.2443 and ERR2221152.contigs.RAST.CDS.2448
   MetaNetX MNXR47563

26. 9-methyl-3-oxo-decanoyl-ACPNADP+ oxidoreductase, EC 1.1.1.100
   9-methyl-3-oxo-decanoyl-ACP + H+ + NADPH <-> 9-methyl-3-hydroxy-decanoyl-ACP + NADP+  (cytosol)
   Genes: ERR2221152.contigs.RAST.CDS.3231 or ERR2221152.contigs.RAST.CDS.1894 or ERR2221152.contigs.RAST.CDS.3297 or ERR2221152.contigs.RAST.CDS.2444 or ERR2221152.contigs.RAST.CDS.2100 or ERR2221152.contigs.RAST.CDS.3112 or ERR2221152.contigs.RAST.CDS.1822 or ERR2221152.contigs.RAST.CDS.2901 or ERR2221152.contigs.RAST.CDS.1786
   MetaNetX MNXR27667

27. 9-methyl-3-hydroxy-decanoyl-ACP hydro-lyase, EC 4.2.1.59
   9-methyl-3-hydroxy-decanoyl-ACP -> 9-methyl-trans-dec-2-enoyl-ACP + H2O  (cytosol)
   MetaNetX MNXR27668

28. 9mtdec2eACP[c][e]:nad[c]P+ oxidoreductase (A-specific, EC 1.3.1.10
   9-methyl-trans-dec-2-enoyl-ACP + H+ + NADPH -> 9-methyl-decanoyl-ACP + NADP+  (cytosol)
   MetaNetX MNXR27669

29. 9-methyl-decanoyl-ACPmalonyl-[acyl-carrier-protein] C-acyltransferase (decarboxylating), EC 2.3.1.41
   9-methyl-decanoyl-ACP + H+ + Malonyl-[acyl-carrier protein] -> 11-methyl-3-oxo-dodecanoyl-ACP + acyl carrier protein + CO2  (cytosol)
   Genes: ERR2221152.contigs.RAST.CDS.2448 and ERR2221152.contigs.RAST.CDS.2443
   MetaNetX MNXR47564

30. 11-methyl-3-oxo-dodecanoyl-ACPNADP+ oxidoreductase, EC 1.1.1.100
   11-methyl-3-oxo-dodecanoyl-ACP + H+ + NADPH <-> 11-methyl-3-hydroxy-dodecanoyl-ACP + NADP+  (cytosol)
   Genes: ERR2221152.contigs.RAST.CDS.2444 or ERR2221152.contigs.RAST.CDS.2100 or ERR2221152.contigs.RAST.CDS.3231 or ERR2221152.contigs.RAST.CDS.1894 or ERR2221152.contigs.RAST.CDS.3297 or ERR2221152.contigs.RAST.CDS.2901 or ERR2221152.contigs.RAST.CDS.1786 or ERR2221152.contigs.RAST.CDS.3112 or ERR2221152.contigs.RAST.CDS.1822
   MetaNetX MNXR27671

31. 11-methyl-3-hydroxy-dodecanoyl-ACP hydro-lyase, EC 4.2.1.59
   11-methyl-3-hydroxy-dodecanoyl-ACP -> 11-methyl-trans-dodec-2-enoyl-ACP + H2O  (cytosol)
   MetaNetX MNXR27672

32. 11mtddec2eACP[c][e]:nad[c]P+ oxidoreductase (A-specific), EC 1.3.1.10
   11-methyl-trans-dodec-2-enoyl-ACP + H+ + NADPH -> 11-methyl-dodecanoyl-ACP + NADP+  (cytosol)
   MetaNetX MNXR27673

33. 11-methyl-dodecanoyl-ACPmalonyl-[acyl-carrier-protein] C-acyltransferase (decarboxylating), EC 2.3.1.41
   11-methyl-dodecanoyl-ACP + H+ + Malonyl-[acyl-carrier protein] -> 13-methyl-3-oxo-tetra-decanoyl-ACP + acyl carrier protein + CO2  (cytosol)
   Genes: ERR2221152.contigs.RAST.CDS.2448 and ERR2221152.contigs.RAST.CDS.2443
   MetaNetX MNXR47565

34. 13-methyl-3-oxo-tetra-decanoyl-ACPNADP+ oxidoreductase, EC 1.1.1.100
   13-methyl-3-oxo-tetra-decanoyl-ACP + H+ + NADPH <-> 13-methyl-3-hydroxy-tetra-decanoyl-ACP + NADP+  (cytosol)
   Genes: ERR2221152.contigs.RAST.CDS.3231 or ERR2221152.contigs.RAST.CDS.1894 or ERR2221152.contigs.RAST.CDS.3297 or ERR2221152.contigs.RAST.CDS.2100 or ERR2221152.contigs.RAST.CDS.2444 or ERR2221152.contigs.RAST.CDS.1822 or ERR2221152.contigs.RAST.CDS.3112 or ERR2221152.contigs.RAST.CDS.1786 or ERR2221152.contigs.RAST.CDS.2901
   MetaNetX MNXR27675

35. 13-methyl-3-hydroxy-tetra-decanoyl-ACP hydro-lyase, EC 4.2.1.59
   13-methyl-3-hydroxy-tetra-decanoyl-ACP -> 13-methyl-trans-tetra-dec-2-enoyl-ACP + H2O  (cytosol)
   MetaNetX MNXR27676

36. 13mtmrs2eACP[c][e]:nad[c]P+ oxidoreductase (A-specific), EC 1.3.1.10
   13-methyl-trans-tetra-dec-2-enoyl-ACP + H+ + NADPH -> 13-methyl-tetra-decanoyl-ACP + NADP+  (cytosol)
   MetaNetX MNXR27677

37. 13-methyl-tetra-decanoyl-ACPmalonyl-[acyl-carrier-protein] C-acyltransferase (decarboxylating), EC 2.3.1.41
   13-methyl-tetra-decanoyl-ACP + H+ + Malonyl-[acyl-carrier protein] -> 15-methyl-3-oxo-hexa-decanoyl-ACP + acyl carrier protein + CO2  (cytosol)
   Genes: ERR2221152.contigs.RAST.CDS.2448 and ERR2221152.contigs.RAST.CDS.2443
   MetaNetX MNXR47566

38. 15-methyl-3-oxo-hexa-decanoyl-ACPNADP+ oxidoreductase, EC 1.1.1.100
   15-methyl-3-oxo-hexa-decanoyl-ACP + H+ + NADPH <-> 15-methyl-3-hydroxy-hexa-decanoyl-ACP + NADP+  (cytosol)
   Genes: ERR2221152.contigs.RAST.CDS.1822 or ERR2221152.contigs.RAST.CDS.3112 or ERR2221152.contigs.RAST.CDS.1786 or ERR2221152.contigs.RAST.CDS.2901 or ERR2221152.contigs.RAST.CDS.1894 or ERR2221152.contigs.RAST.CDS.3231 or ERR2221152.contigs.RAST.CDS.3297 or ERR2221152.contigs.RAST.CDS.2100 or ERR2221152.contigs.RAST.CDS.2444
   MetaNetX MNXR27679

39. 15-methyl-3-hydroxy-hexa-decanoyl-ACP hydro-lyase, EC 4.2.1.59
   15-methyl-3-hydroxy-hexa-decanoyl-ACP -> 15-methyl-trans-hexa-dec-2-enoyl-ACP + H2O  (cytosol)
   MetaNetX MNXR27680

40. 15mtpalm2eACP[c][e]:nad[c]P+ oxidoreductase (A-specific), EC 1.3.1.10
   15-methyl-trans-hexa-dec-2-enoyl-ACP + H+ + NADPH -> 15-methyl-hexa-decanoyl-ACP + NADP+  (cytosol)
   MetaNetX MNXR27681

41. 4-methyl-3-oxo-hexanoyl-ACPmalonyl-[acyl-carrier-protein] C-acyltransferase (decarboxylating), EC 2.3.1.41
   2-methylbutanoyl-ACP,2-methylbutyryl-ACP + H+ + Malonyl-[acyl-carrier protein] -> 4-methyl-3-oxo-hexanoyl-ACP + acyl carrier protein + CO2  (cytosol)
   Genes: ERR2221152.contigs.RAST.CDS.2448 and ERR2221152.contigs.RAST.CDS.2443
   MetaNetX MNXR47554

42. 4-methyl-3-oxo-hexanoyl-ACPNADP+ oxidoreductase, EC 1.1.1.100
   4-methyl-3-oxo-hexanoyl-ACP + H+ + NADPH <-> 4-methyl-3-hydroxy-hexanoyl-ACP + NADP+  (cytosol)
   Genes: ERR2221152.contigs.RAST.CDS.3231 or ERR2221152.contigs.RAST.CDS.1894 or ERR2221152.contigs.RAST.CDS.3297 or ERR2221152.contigs.RAST.CDS.2100 or ERR2221152.contigs.RAST.CDS.2444 or ERR2221152.contigs.RAST.CDS.1822 or ERR2221152.contigs.RAST.CDS.3112 or ERR2221152.contigs.RAST.CDS.1786 or ERR2221152.contigs.RAST.CDS.2901
   MetaNetX MNXR27634

43. 4-methyl-3-hydroxy-hexanoyl-ACP hydro-lyase, EC 4.2.1.59
   4-methyl-3-hydroxy-hexanoyl-ACP -> 4-methyl-trans-hex-2-enoyl-ACP + H2O  (cytosol)
   MetaNetX MNXR27635

44. 4mthex2eACP[c][e]:nad[c]P+ oxidoreductase (A-specific), EC 1.3.1.10
   4-methyl-trans-hex-2-enoyl-ACP + H+ + NADPH -> 4-methyl-hexanoyl-ACP + NADP+  (cytosol)
   MetaNetX MNXR27636

45. 4-methyl-hexanoyl-ACPmalonyl-[acyl-carrier-protein] C-acyltransferase (decarboxylating), EC 2.3.1.41
   4-methyl-hexanoyl-ACP + H+ + Malonyl-[acyl-carrier protein] -> 6-methyl-3-oxo-octanoyl-ACP + acyl carrier protein + CO2  (cytosol)
   Genes: ERR2221152.contigs.RAST.CDS.2448 and ERR2221152.contigs.RAST.CDS.2443
   MetaNetX MNXR47555

46. 6-methyl-3-oxo-octanoyl-ACPNADP+ oxidoreductase, EC 1.1.1.100
   6-methyl-3-oxo-octanoyl-ACP + H+ + NADPH <-> 6-methyl-3-hydroxy-octanoyl-ACP + NADP+  (cytosol)
   Genes: ERR2221152.contigs.RAST.CDS.3231 or ERR2221152.contigs.RAST.CDS.1894 or ERR2221152.contigs.RAST.CDS.3297 or ERR2221152.contigs.RAST.CDS.2444 or ERR2221152.contigs.RAST.CDS.2100 or ERR2221152.contigs.RAST.CDS.3112 or ERR2221152.contigs.RAST.CDS.1822 or ERR2221152.contigs.RAST.CDS.2901 or ERR2221152.contigs.RAST.CDS.1786
   MetaNetX MNXR27638

47. 6-methyl-3-hydroxy-octanoyl-ACP hydro-lyase, EC 4.2.1.59
   6-methyl-3-hydroxy-octanoyl-ACP -> 6-methyl-trans-oct-2-enoyl-ACP + H2O  (cytosol)
   MetaNetX MNXR27639

48. 6mtoct2eACP[c][e]:nad[c]P+ oxidoreductase (A-specific), EC 1.3.1.10
   6-methyl-trans-oct-2-enoyl-ACP + H+ + NADPH -> 6-methyl-octanoyl-ACP + NADP+  (cytosol)
   MetaNetX MNXR27640

49. 6-methyl-octanoyl-ACPmalonyl-[acyl-carrier-protein] C-acyltransferase (decarboxylating), EC 2.3.1.41
   6-methyl-octanoyl-ACP + H+ + Malonyl-[acyl-carrier protein] -> 8-methyl-3-oxo-decanoyl-ACP + acyl carrier protein + CO2  (cytosol)
   Genes: ERR2221152.contigs.RAST.CDS.2448 and ERR2221152.contigs.RAST.CDS.2443
   MetaNetX MNXR47556

50. 8-methyl-3-oxo-decanoyl-ACPNADP+ oxidoreductase, EC 1.1.1.100
   8-methyl-3-oxo-decanoyl-ACP + H+ + NADPH <-> 8-methyl-3-hydroxy-decanoyl-ACP + NADP+  (cytosol)
   Genes: ERR2221152.contigs.RAST.CDS.2444 or ERR2221152.contigs.RAST.CDS.2100 or ERR2221152.contigs.RAST.CDS.3297 or ERR2221152.contigs.RAST.CDS.3231 or ERR2221152.contigs.RAST.CDS.1894 or ERR2221152.contigs.RAST.CDS.2901 or ERR2221152.contigs.RAST.CDS.1786 or ERR2221152.contigs.RAST.CDS.3112 or ERR2221152.contigs.RAST.CDS.1822
   MetaNetX MNXR27642

51. 8-methyl-3-hydroxy-decanoyl-ACP hydro-lyase, EC 4.2.1.59
   8-methyl-3-hydroxy-decanoyl-ACP -> 8-methyl-trans-dec-2-enoyl-ACP + H2O  (cytosol)
   MetaNetX MNXR27643

52. 8mtdec2eACP[c][e]:nad[c]P+ oxidoreductase (A-specific), EC 1.3.1.10
   8-methyl-trans-dec-2-enoyl-ACP + H+ + NADPH -> 8-methyl-decanoyl-ACP + NADP+  (cytosol)
   MetaNetX MNXR27644

53. 8-methyl-decanoyl-ACPmalonyl-[acyl-carrier-protein] C-acyltransferase (decarboxylating), EC 2.3.1.41
   8-methyl-decanoyl-ACP + H+ + Malonyl-[acyl-carrier protein] -> 10-methyl-3-oxo-dodecanoyl-ACP + acyl carrier protein + CO2  (cytosol)
   Genes: ERR2221152.contigs.RAST.CDS.2448 and ERR2221152.contigs.RAST.CDS.2443
   MetaNetX MNXR47557

54. 10-methyl-3-oxo-dodecanoyl-ACPNADP+ oxidoreductase, EC 1.1.1.100
   10-methyl-3-oxo-dodecanoyl-ACP + H+ + NADPH <-> 10-methyl-3-hydroxy-dodecanoyl-ACP + NADP+  (cytosol)
   Genes: ERR2221152.contigs.RAST.CDS.2901 or ERR2221152.contigs.RAST.CDS.1786 or ERR2221152.contigs.RAST.CDS.3112 or ERR2221152.contigs.RAST.CDS.1822 or ERR2221152.contigs.RAST.CDS.2444 or ERR2221152.contigs.RAST.CDS.2100 or ERR2221152.contigs.RAST.CDS.1894 or ERR2221152.contigs.RAST.CDS.3231 or ERR2221152.contigs.RAST.CDS.3297
   MetaNetX MNXR27646

55. 10-methyl-3-hydroxy-dodecanoyl-ACP hydro-lyase, EC 4.2.1.59
   10-methyl-3-hydroxy-dodecanoyl-ACP -> 10-methyl-trans-dodec-2-enoyl-ACP + H2O  (cytosol)
   MetaNetX MNXR27647

56. 10mtddec2eACP[c][e]:nad[c]P+ oxidoreductase (A-specific), EC 1.3.1.10
   10-methyl-trans-dodec-2-enoyl-ACP + H+ + NADPH -> 10-methyl-dodecanoyl-ACP + NADP+  (cytosol)
   MetaNetX MNXR27648

57. 10-methyl-dodecanoyl-ACPmalonyl-[acyl-carrier-protein] C-acyltransferase (decarboxylating), EC 2.3.1.41
   10-methyl-dodecanoyl-ACP + H+ + Malonyl-[acyl-carrier protein] -> 12-methyl-3-oxo-tetra-decanoyl-ACP + acyl carrier protein + CO2  (cytosol)
   Genes: ERR2221152.contigs.RAST.CDS.2443 and ERR2221152.contigs.RAST.CDS.2448
   MetaNetX MNXR47558

58. 12-methyl-3-oxo-tetra-decanoyl-ACPNADP+ oxidoreductase, EC 1.1.1.100
   12-methyl-3-oxo-tetra-decanoyl-ACP + H+ + NADPH <-> 12-methyl-3-hydroxy-tetra-decanoyl-ACP + NADP+  (cytosol)
   Genes: ERR2221152.contigs.RAST.CDS.3112 or ERR2221152.contigs.RAST.CDS.1822 or ERR2221152.contigs.RAST.CDS.2901 or ERR2221152.contigs.RAST.CDS.1786 or ERR2221152.contigs.RAST.CDS.3231 or ERR2221152.contigs.RAST.CDS.1894 or ERR2221152.contigs.RAST.CDS.3297 or ERR2221152.contigs.RAST.CDS.2444 or ERR2221152.contigs.RAST.CDS.2100
   MetaNetX MNXR27650

59. 12-methyl-3-hydroxy-tetra-decanoyl-ACP hydro-lyase, EC 4.2.1.59
   12-methyl-3-hydroxy-tetra-decanoyl-ACP -> 12-methyl-trans-tetra-dec-2-enoyl-ACP + H2O  (cytosol)
   MetaNetX MNXR27651

60. 12mtmrs2eACP[c][e]:nad[c]P+ oxidoreductase (A-specific), EC 1.3.1.10
   12-methyl-trans-tetra-dec-2-enoyl-ACP + H+ + NADPH -> 12-methyl-tetra-decanoyl-ACP + NADP+  (cytosol)
   MetaNetX MNXR27652

61. 12-methyl-tetra-decanoyl-ACPmalonyl-[acyl-carrier-protein] C-acyltransferase (decarboxylating), EC 2.3.1.41
   12-methyl-tetra-decanoyl-ACP + H+ + Malonyl-[acyl-carrier protein] -> 14-methyl-3-oxo-hexa-decanoyl-ACP + acyl carrier protein + CO2  (cytosol)
   Genes: ERR2221152.contigs.RAST.CDS.2448 and ERR2221152.contigs.RAST.CDS.2443
   MetaNetX MNXR47559

62. 14-methyl-3-oxo-hexa-decanoyl-ACPNADP+ oxidoreductase, EC 1.1.1.100
   14-methyl-3-oxo-hexa-decanoyl-ACP + H+ + NADPH <-> 14-methyl-3-hydroxy-hexa-decanoyl-ACP + NADP+  (cytosol)
   Genes: ERR2221152.contigs.RAST.CDS.1822 or ERR2221152.contigs.RAST.CDS.3112 or ERR2221152.contigs.RAST.CDS.1786 or ERR2221152.contigs.RAST.CDS.2901 or ERR2221152.contigs.RAST.CDS.3297 or ERR2221152.contigs.RAST.CDS.1894 or ERR2221152.contigs.RAST.CDS.3231 or ERR2221152.contigs.RAST.CDS.2100 or ERR2221152.contigs.RAST.CDS.2444
   MetaNetX MNXR27654

63. 14-methyl-3-hydroxy-hexa-decanoyl-ACP hydro-lyase, EC 4.2.1.59
   14-methyl-3-hydroxy-hexa-decanoyl-ACP -> 14-methyl-trans-hexa-dec-2-enoyl-ACP + H2O  (cytosol)
   MetaNetX MNXR27655

64. 14mtpalm2eACP[c][e]:nad[c]P+ oxidoreductase (A-specific), EC 1.3.1.10
   14-methyl-trans-hexa-dec-2-enoyl-ACP + H+ + NADPH -> 14-methyl-hexa-decanoyl-ACP + NADP+  (cytosol)
   MetaNetX MNXR27656

65. 4-methyl-pentanoyl-ACPmalonyl-[acyl-carrier-protein] C-acyltransferase (decarboxylating), EC 2.3.1.41
   4-methyl-pentanoyl-ACP + H+ + Malonyl-[acyl-carrier protein] -> 6-methyl-3-oxo-heptanoyl-ACP + acyl carrier protein + CO2  (cytosol)
   Genes: ERR2221152.contigs.RAST.CDS.2448 and ERR2221152.contigs.RAST.CDS.2443
   MetaNetX MNXR47569

66. 6-methyl-3-oxo-heptanoyl-ACPNADP+ oxidoreductase, EC 1.1.1.100
   6-methyl-3-oxo-heptanoyl-ACP + H+ + NADPH <-> 6-methyl-3-hydroxy-heptanoyl-ACP + NADP+  (cytosol)
   Genes: ERR2221152.contigs.RAST.CDS.3297 or ERR2221152.contigs.RAST.CDS.3231 or ERR2221152.contigs.RAST.CDS.1894 or ERR2221152.contigs.RAST.CDS.2100 or ERR2221152.contigs.RAST.CDS.2444 or ERR2221152.contigs.RAST.CDS.1822 or ERR2221152.contigs.RAST.CDS.3112 or ERR2221152.contigs.RAST.CDS.1786 or ERR2221152.contigs.RAST.CDS.2901
   MetaNetX MNXR27688

67. 3-oxoacyl-[acyl-carrier-protein] synthase (n-C6:0), EC 2.3.1.41
   Butyryl-ACP (n-C4:0ACP) + H+ + Malonyl-[acyl-carrier protein] -> 3-Oxohexanoyl-[acyl-carrier protein] + acyl carrier protein + CO2  (cytosol)
   Genes: ERR2221152.contigs.RAST.CDS.2443 and ERR2221152.contigs.RAST.CDS.2448
   MetaNetX MNXR81385

68. 3-oxoacyl-[acyl-carrier-protein] reductase (n-C6:0), EC 1.1.1.100
   3-Oxohexanoyl-[acyl-carrier protein] + H+ + NADPH <-> (R)-3-Hydroxyhexanoyl-[acyl-carrier protein] + NADP+  (cytosol)
   Genes: ERR2221152.contigs.RAST.CDS.2444 or ERR2221152.contigs.RAST.CDS.2100 or ERR2221152.contigs.RAST.CDS.1894 or ERR2221152.contigs.RAST.CDS.3231 or ERR2221152.contigs.RAST.CDS.3297 or ERR2221152.contigs.RAST.CDS.2901 or ERR2221152.contigs.RAST.CDS.1786 or ERR2221152.contigs.RAST.CDS.3112 or ERR2221152.contigs.RAST.CDS.1822
   MetaNetX MNXR68190

69. 6-methyl-heptanoyl-ACPmalonyl-[acyl-carrier-protein] C-acyltransferase (decarboxylating), EC 2.3.1.41
   6-methyl-heptanoyl-ACP + H+ + Malonyl-[acyl-carrier protein] -> 8-methyl-3-oxo-nonanoyl-ACP + acyl carrier protein + CO2  (cytosol)
   Genes: ERR2221152.contigs.RAST.CDS.2443 and ERR2221152.contigs.RAST.CDS.2448
   MetaNetX MNXR47570

70. 8-methyl-3-oxo-nonanoyl-ACPNADP+ oxidoreductase, EC 1.1.1.100
   8-methyl-3-oxo-nonanoyl-ACP + H+ + NADPH <-> 8-methyl-3-hydroxy-nonanoyl-ACP + NADP+  (cytosol)
   Genes: ERR2221152.contigs.RAST.CDS.2444 or ERR2221152.contigs.RAST.CDS.2100 or ERR2221152.contigs.RAST.CDS.3297 or ERR2221152.contigs.RAST.CDS.1894 or ERR2221152.contigs.RAST.CDS.3231 or ERR2221152.contigs.RAST.CDS.2901 or ERR2221152.contigs.RAST.CDS.1786 or ERR2221152.contigs.RAST.CDS.3112 or ERR2221152.contigs.RAST.CDS.1822
   MetaNetX MNXR27692

71. 3-oxoacyl-[acyl-carrier-protein] synthase (n-C8:0), EC 2.3.1.41
   H+ + Hexanoyl-ACP (n-C6:0ACP) + Malonyl-[acyl-carrier protein] -> 3-Oxooctanoyl-[acyl-carrier protein] + acyl carrier protein + CO2  (cytosol)
   Genes: ERR2221152.contigs.RAST.CDS.2443 and ERR2221152.contigs.RAST.CDS.2448
   MetaNetX MNXR81386

72. 3-oxoacyl-[acyl-carrier-protein] reductase (n-C8:0), EC 1.1.1.100
   3-Oxooctanoyl-[acyl-carrier protein] + H+ + NADPH <-> (R)-3-Hydroxyoctanoyl-[acyl-carrier protein] + NADP+  (cytosol)
   Genes: ERR2221152.contigs.RAST.CDS.1786 or ERR2221152.contigs.RAST.CDS.2901 or ERR2221152.contigs.RAST.CDS.1822 or ERR2221152.contigs.RAST.CDS.3112 or ERR2221152.contigs.RAST.CDS.2100 or ERR2221152.contigs.RAST.CDS.2444 or ERR2221152.contigs.RAST.CDS.3297 or ERR2221152.contigs.RAST.CDS.3231 or ERR2221152.contigs.RAST.CDS.1894
   MetaNetX MNXR68191

73. 8-methyl-nonanoyl-ACPmalonyl-[acyl-carrier-protein] C-acyltransferase (decarboxylating), EC 2.3.1.41
   8-methyl-nonanoyl-ACP + H+ + Malonyl-[acyl-carrier protein] -> 10-methyl-3-oxo-undecanoyl-ACP + acyl carrier protein + CO2  (cytosol)
   Genes: ERR2221152.contigs.RAST.CDS.2448 and ERR2221152.contigs.RAST.CDS.2443
   MetaNetX MNXR47571

74. 10-methyl-3-oxo-undecanoyl-ACPNADP+ oxidoreductase, EC 1.1.1.100
   10-methyl-3-oxo-undecanoyl-ACP + H+ + NADPH <-> 10-methyl-3-hydroxy-undecanoyl-ACP + NADP+  (cytosol)
   Genes: ERR2221152.contigs.RAST.CDS.1786 or ERR2221152.contigs.RAST.CDS.2901 or ERR2221152.contigs.RAST.CDS.1822 or ERR2221152.contigs.RAST.CDS.3112 or ERR2221152.contigs.RAST.CDS.2100 or ERR2221152.contigs.RAST.CDS.2444 or ERR2221152.contigs.RAST.CDS.3297 or ERR2221152.contigs.RAST.CDS.3231 or ERR2221152.contigs.RAST.CDS.1894
   MetaNetX MNXR27696

75. 3-hydroxyacyl-CoA ((R)-3-hydroxybutanoyl-CoA), EC 4.2.1.55
   (R)-3-hydroxybutanoyl-CoA(4-) <-> crotonoyl-CoA(4-) + H2O  (cytosol)
   Genes: ERR2221152.contigs.RAST.CDS.992
   MetaNetX MNXR154

76. beta-ketoacyl-ACP synthase, EC 2.3.1.41
   Acetyl-ACP + H+ + Malonyl-[acyl-carrier protein] -> acyl carrier protein + Acetoacetyl-ACP + CO2  (cytosol)
   Genes: ERR2221152.contigs.RAST.CDS.2443 and ERR2221152.contigs.RAST.CDS.2448
   MetaNetX MNXR83172

77. 3-oxoacyl-[acyl-carrier-protein] reductase (n-C4:0), EC 1.1.1.100
   Acetoacetyl-ACP + H+ + NADPH <-> (3R)-3-Hydroxyacyl-[acyl-carrier protein] + NADP+  (cytosol)
   Genes: ERR2221152.contigs.RAST.CDS.1894 or ERR2221152.contigs.RAST.CDS.3231 or ERR2221152.contigs.RAST.CDS.3297 or ERR2221152.contigs.RAST.CDS.2100 or ERR2221152.contigs.RAST.CDS.2444 or ERR2221152.contigs.RAST.CDS.1822 or ERR2221152.contigs.RAST.CDS.3112 or ERR2221152.contigs.RAST.CDS.1786 or ERR2221152.contigs.RAST.CDS.2901
   MetaNetX MNXR74285

78. Fatty acid biosynthesis (n-C18:0)
   Acetoacetyl-ACP + 23 H+ + 7 Malonyl-[acyl-carrier protein] + 16 NADPH -> 7 acyl carrier protein + 7 CO2 + 8 H2O + 16 NADP+ + Octadecanoyl-ACP (n-C18:0ACP)  (cytosol)

Subsystem: Fatty acid synthesis